139.96 (emmamglass/Bacterial_Pathogens_GENRE_Database): Galactose metabolism
Organism: Borreliella burgdorferi
5 reactions and 4 genes.
The model file names no subsystems; reactions are grouped by the subsystem or pathway that their identifiers have in BiGG, VMH, KEGG or MetaCyc, so a group may be only a fragment of its pathway.
The model names genes by KEGG entries, such as cbv:U729_2187. These are probably homologs, not this organism's own genes.

- beta-Lactose + Protein N-pros-phosphohistidine ⇌ Lactose-6-phosphate + Protein histidine in the cytosol. Protein-N(pai)-phosphohistidine:sugar N(pai)-phosphotransferase (EC 2.7.1.69), encoded by cbv:U729_2187 or str:Sterm_3458 or laca:LAC1533_0055.
- D-Tagatose 6-phosphate + CTP ⇌ D-Tagatose 1,6-biphosphate + H+ + CDP in the cytosol. CTP:D-Tagatose 6-phosphate 1-phosphotransferase (EC 2.7.1.11), encoded by bbu:BB_0727.
- ITP + D-Tagatose 6-phosphate ⇌ H+ + IDP + D-Tagatose 1,6-biphosphate in the cytosol. ITP:D-Tagatose 6-phosphate 1-phosphotransferase (EC 2.7.1.11), encoded by bbu:BB_0727.
- UTP + D-Tagatose 6-phosphate ⇌ UDP + H+ + D-Tagatose 1,6-biphosphate in the cytosol. UTP:D-Tagatose 6-phosphate 1-phosphotransferase (EC 2.7.1.11), encoded by bbu:BB_0727.
- ATP + D-Tagatose 6-phosphate ⇌ ADP + H+ + D-Tagatose 1,6-biphosphate in the cytosol. ATP:D-tagatose-6-phosphate 1-phosphotransferase (EC 2.7.1.11, 2.7.1.144, 2.7.1.56), encoded by bbu:BB_0727.

Genes: cbv:U729_2187, str:Sterm_3458, laca:LAC1533_0055, bbu:BB_0727